One subsystem of EMBL GEMs Tannerella forsythia 92A2, a genome-scale metabolic model of Tannerella forsythia 92A2: 5 reactions and 5 genes.
The model file names no subsystems; reactions are grouped by the subsystem or pathway that their identifiers have in BiGG, VMH, KEGG or MetaCyc, so a group may be only a fragment of its pathway.

- L-Histidine -> Ammonium + Urocanate in the cytosol. Histidase r (EC 4.3.1.3), encoded by BFO_RS03250 [WP_014224171_1] or hutH [WP_014224209_1].
- H2O + Urocanate -> 4-Imidazolone-5-propanoate in the cytosol. Urocanase (EC 4.2.1.49), encoded by BFO_RS03395 [WP_014224201_1].
- H2O + 4-Imidazolone-5-propanoate -> H+ + N-Formimidoyl-L-glutamate in the cytosol. Imidazolonepropionase (EC 3.5.2.7), encoded by hutI [WP_014224206_1].
- H2O + N-Formyl-L-glutamate -> Formate + L-Glutamate + 2 H+ in the cytosol. N-Formyl-L-glutamate amidohydrolase (EC 3.5.1.68), no gene assigned.
- ATP + Alpha-D-Ribose 5-phosphate <-> AMP + H+ + 5-Phospho-alpha-D-ribose 1-diphosphate in the cytosol. Phosphoribosylpyrophosphate synthetase (EC 2.7.6.1), encoded by BFO_RS06955 [WP_014224942_1].

Subsystem: Histidine metabolism